Drug metabolism in Bacillus cereus VD196
Subsystem of AGORA2 Bacillus cereus VD196, a genome-scale metabolic model of Bacillus cereus VD196, version 2.01. It holds 8 reactions and 8 genes.

1. 5-aminosalicylic acid acetylation
   5-Aminosalicylic Acid (Mesalamine) + Acetyl-CoA → N-Acetyl-5-Aminosalicylic Acid + CoA  (cytosol)
   Genes: 1053243.3.1706_48.peg or 1053243.3.2521_48.peg

2. Glycerone Phosphate Phosphohydrolase (Fostamatinib)
   O2 [extracellular space] + R788 (Fostamatinib) [extracellular space] → CO2 [extracellular space] + H+ [cytosol] + phosphate [cytosol] + R406 [extracellular space]
   Genes: 1053243.3.1987.peg or 1053243.3.4703.peg

3. Chloramphenicol Microbiota nitroreduction
   Chloramphenicol + H+ + NADPH ⇌ H2O + NADP+ + Nitrosochloramphenicol  (cytosol)
   Genes: 1053243.3.2036.peg

4. Clonazepam Microbiota nitroreduction
   Clonazepam + 3 H+ + 3 NADPH ⇌ 7-Aminoclonazepam + 2 H2O + 3 NADP+  (cytosol)
   Genes: 1053243.3.2036.peg

5. Cytidine Deaminase (Gemcitabine)
   Gemcitabine + H2O + H+ → 2,2-Difluorodeoxyuridine + Ammonium  (cytosol)
   Genes: 1053243.3.4749.peg or 1053243.3.822.peg

6. Cytosine Deaminase (5-Fluorocytosine)
   5-Fluorocytosine + H2O + H+ → 5-Fluorouracil + Ammonium  (cytosol)
   Genes: 1053243.3.5584.peg

7. 5-aminosalicylic acid acetylation
   Acetyl-CoA + Isoniazid ⇌ N-Acetylisoniazid + CoA  (cytosol)
   Genes: 1053243.3.1706_48.peg or 1053243.3.2521_48.peg

8. Nitrazepam Microbiota nitroreduction
   3 H+ + 3 NADPH + Nitrazepam, Benzalin, Neozepam ⇌ 7-Amino Nitrozepam + 2 H2O + 3 NADP+  (cytosol)
   Genes: 1053243.3.2036.peg